A KEGG organism pathway
Organism: Bacillus subtilis subsp. subtilis BSP1 (Prokaryotes > Bacteria > Bacilli > Bacillus)
The steps and any description are KEGG's general ones. This genome's genes are matched to them by orthology.

Reactions
5-Aminopentanoate <=> 5-Oxopentanoate. 5-Aminopentanoate + 2-Oxoglutarate <=> 5-Oxopentanoate + L-Glutamate (R02274, EC 2.6.1.48). Catalysed by 4-aminobutyrate aminotransferase / (S)-3-amino-2-methylpropionate transaminase / 5-aminovalerate transaminase: A7A1_3088.
5-Oxopentanoate <=> Glutarate. 5-Oxopentanoate + NAD+ + H2O <=> Glutarate + NADH + H+ (R02401, EC 1.2.1.20). Catalysed by succinate-semialdehyde dehydrogenase / glutarate-semialdehyde dehydrogenase: A7A1_3087.
Acetoacetyl-CoA => Acetyl-CoA. 2 Acetyl-CoA <=> CoA + Acetoacetyl-CoA (R00238, EC 2.3.1.9). Catalysed by acetyl-CoA C-acetyltransferase: A7A1_3625, A7A1_3699.
L-Lysine <=> D-Lysine (R00460, EC 5.1.1.10). Catalysed by amino-acid racemase: A7A1_2662.
[Dihydrolipoyllysine-residue succinyltransferase] S-glutaryldihydrolipoyllysine => Glutaryl-CoA. Glutaryl-CoA + Enzyme N6-(dihydrolipoyl)lysine <=> CoA + [Dihydrolipoyllysine-residue succinyltransferase] S-glutaryldihydrolipoyllysine (R02571, EC 2.3.1.61). Catalysed by 2-oxoglutarate dehydrogenase E2 component (dihydrolipoamide succinyltransferase): A7A1_2806.
Enzyme N6-(dihydrolipoyl)lysine => Enzyme N6-(lipoyl)lysine. Enzyme N6-(dihydrolipoyl)lysine + NAD+ <=> Enzyme N6-(lipoyl)lysine + NADH + H+ (R07618, EC 1.8.1.4). Catalysed by dihydrolipoyl dehydrogenase: A7A1_0566, A7A1_0608, A7A1_3637.
L-Lysine <=> (3S)-3,6-Diaminohexanoate (R00461, EC 5.4.3.2). Catalysed by lysine 2,3-aminomutase: A7A1_2840.
Acetoacetate + Butanoyl-CoA => Acetoacetyl-CoA. Butanoyl-CoA + Acetoacetate <=> Butanoic acid + Acetoacetyl-CoA (R01365, EC 2.8.3.9). Catalysed by acetate CoA/acetoacetate CoA-transferase alpha subunit: A7A1_2844; acetate CoA/acetoacetate CoA-transferase beta subunit: A7A1_2843.
D-Lysine <=> 6-Amino-2-oxohexanoate. D-Lysine + 2-Oxo acid <=> 6-Amino-2-oxohexanoate + D-Amino acid (R02851, EC 2.6.1.21). Catalysed by D-alanine transaminase: A7A1_3760.
4-Trimethylammoniobutanal => 4-Trimethylammoniobutanoate. 4-Trimethylammoniobutanal + NAD+ + H2O <=> 4-Trimethylammoniobutanoate + NADH + H+ (R03283, EC 1.2.1.3). Catalysed by aldehyde dehydrogenase (NAD+): A7A1_0215, A7A1_1956, A7A1_2044, A7A1_2801.

This pathway is Lysine degradation - Bacillus subtilis subsp. subtilis BSP1.
KEGG pathway bsl00310
Class: Metabolism > Amino acid metabolism
